Biosynthesis of cofactors - Yersinia pestis Harbin35 (part 2 of 2)
KEGG pathway ypj01240
Organism: Yersinia pestis Harbin35 (Prokaryotes > Bacteria > Enterobacteria > Yersinia)
The steps and any description are KEGG's general ones. This genome's genes are matched to them by orthology.

[De novo pyrimidine biosynthesis, glutamine (+ PRPP) => UMP (module M00051, complete in this genome)]
(2) Carbamoyl phosphate => N-Carbamoyl-L-aspartate. Carbamoyl phosphate + L-Aspartate <=> Orthophosphate + N-Carbamoyl-L-aspartate (R01397, EC 2.1.3.2). Catalysed by aspartate carbamoyltransferase catalytic subunit: pyrB (CH55_2499); aspartate carbamoyltransferase regulatory subunit: pyrI (CH55_2500).
(3) N-Carbamoyl-L-aspartate => (S)-Dihydroorotate. (S)-Dihydroorotate + H2O <=> N-Carbamoyl-L-aspartate (R01993, EC 3.5.2.3). Catalysed by dihydroorotase: pyrC (CH55_163).
(4) (S)-Dihydroorotate => Orotate. (S)-Dihydroorotate + Quinone <=> Orotate + Hydroquinone (R01868, EC 1.3.5.2). Catalysed by dihydroorotate dehydrogenase: pyrD (CH55_1126).
(5) Orotate + 5-Phospho-alpha-D-ribose 1-diphosphate => Orotidine 5'-phosphate. Orotidine 5'-phosphate + Diphosphate <=> Orotate + 5-Phospho-alpha-D-ribose 1-diphosphate (R01870, EC 2.4.2.10). Catalysed by orotate phosphoribosyltransferase: pyrE (CH55_3006).
(6) Orotidine 5'-phosphate => UMP. Orotidine 5'-phosphate <=> UMP + CO2 (R00965, EC 4.1.1.23). Catalysed by orotidine-5'-phosphate decarboxylase: pyrF (CH55_318).

[Pyrimidine ribonucleotide biosynthesis, UMP => UDP/UTP,CDP/CTP (module M00052, complete in this genome)]
(1) UMP <=> UDP. ATP + UMP <=> ADP + UDP (R00158, EC 2.7.4.22). Catalysed by uridylate kinase: pyrH (CH55_3796).
(2) UDP <=> UTP. ATP + UDP <=> ADP + UTP (R00156, EC 2.7.4.6). Catalysed by nucleoside-diphosphate kinase: ndk (CH55_1399).
(3) UTP => CTP. ATP + UTP + Ammonia <=> ADP + Orthophosphate + CTP (R00571, EC 6.3.4.2). Catalysed by CTP synthase: pyrG (CH55_1958). Alternatively: ATP + UTP + L-Glutamine + H2O <=> ADP + Orthophosphate + CTP + L-Glutamate (R00573, EC 6.3.4.2). Catalysed by CTP synthase: pyrG.
(4) CTP <=> CDP. ATP + CDP <=> ADP + CTP (R00570, EC 2.7.4.6). Catalysed by nucleoside-diphosphate kinase: ndk.

[NAD biosynthesis, aspartate => quinolinate => NAD (module M00115, complete in this genome)]
(1) L-Aspartate => Iminoaspartate. L-Aspartate + Oxygen <=> Iminoaspartate + Hydrogen peroxide (R00481, EC 1.4.3.16). Catalysed by L-aspartate oxidase: nadB (CH55_1456).
(2) Iminoaspartate => Quinolinate. Quinolinate + 2 H2O + Orthophosphate <=> Iminoaspartate + Glycerone phosphate (R04292, EC 2.5.1.72). Catalysed by quinolinate synthase: nadA (CH55_3888).
(3) Quinolinate => Nicotinate D-ribonucleotide. Nicotinate D-ribonucleotide + Diphosphate + CO2 <=> Quinolinate + 5-Phospho-alpha-D-ribose 1-diphosphate (R03348, EC 2.4.2.19). Catalysed by nicotinate-nucleotide pyrophosphorylase (carboxylating): nadC (CH55_2006).
(4) Nicotinate D-ribonucleotide => Deamino-NAD+. ATP + Nicotinate D-ribonucleotide <=> Diphosphate + Deamino-NAD+ (R03005, EC 2.7.7.18). Catalysed by nicotinate-nucleotide adenylyltransferase: nadD (CH55_1568).
(5) Deamino-NAD+ => NAD+. ATP + Deamino-NAD+ + L-Glutamine + H2O <=> AMP + Diphosphate + NAD+ + L-Glutamate (R00257, EC 6.3.5.1). Catalysed by NAD+ synthase (glutamine-hydrolysing): nadE (CH55_1428).

[Pantothenate biosynthesis, valine/L-aspartate => pantothenate (module M00119, complete in this genome)]
(1) L-Valine <=> 3-Methyl-2-oxobutanoic acid. L-Valine + 2-Oxoglutarate <=> 3-Methyl-2-oxobutanoic acid + L-Glutamate (R01214, EC 2.6.1.42). Catalysed by branched-chain amino acid aminotransferase: ilvE (CH55_3113).
(2) 3-Methyl-2-oxobutanoic acid => 2-Dehydropantoate. 5,10-Methylenetetrahydrofolate + 3-Methyl-2-oxobutanoic acid + H2O <=> Tetrahydrofolate + 2-Dehydropantoate (R01226, EC 2.1.2.11). Catalysed by 3-methyl-2-oxobutanoate hydroxymethyltransferase: panB (CH55_1981).
(3) 2-Dehydropantoate => (R)-Pantoate. (R)-Pantoate + NADP+ <=> 2-Dehydropantoate + NADPH + H+ (R02472, EC 1.1.1.169). Catalysed by 2-dehydropantoate 2-reductase: CH55_1749.
(4) New starting compound: L-Aspartate => beta-Alanine. L-Aspartate <=> beta-Alanine + CO2 (R00489, EC 4.1.1.11). Catalysed by aspartate 1-decarboxylase: panD (CH55_1983).
(5) (R)-Pantoate + beta-Alanine => Pantothenate. ATP + (R)-Pantoate + beta-Alanine <=> AMP + Diphosphate + Pantothenate (R02473, EC 6.3.2.1). Catalysed by pantoate--beta-alanine ligase: panC (CH55_1982).

[Coenzyme A biosynthesis, pantothenate => CoA (module M00120, complete in this genome)]
(1) Pantothenate => D-4'-Phosphopantothenate. ATP + Pantothenate <=> ADP + D-4'-Phosphopantothenate (R03018, EC 2.7.1.33). Catalysed by type I pantothenate kinase: coaA (CH55_3263).
(2) D-4'-Phosphopantothenate => (R)-4'-Phosphopantothenoyl-L-cysteine. CTP + D-4'-Phosphopantothenate + L-Cysteine <=> CMP + Diphosphate + (R)-4'-Phosphopantothenoyl-L-cysteine (R04231, EC 6.3.2.5). Catalysed by phosphopantothenoylcysteine decarboxylase / phosphopantothenate---cysteine ligase: coaBC (CH55_3009).
(3) (R)-4'-Phosphopantothenoyl-L-cysteine => Pantetheine 4'-phosphate. (R)-4'-Phosphopantothenoyl-L-cysteine <=> Pantetheine 4'-phosphate + CO2 (R03269, EC 4.1.1.36). Catalysed by phosphopantothenoylcysteine decarboxylase / phosphopantothenate---cysteine ligase: coaBC.
(4) Pantetheine 4'-phosphate => Dephospho-CoA. ATP + Pantetheine 4'-phosphate <=> Diphosphate + Dephospho-CoA (R03035, EC 2.7.7.3). Catalysed by pantetheine-phosphate adenylyltransferase: coaD (CH55_3014).
(5) Dephospho-CoA => CoA. ATP + Dephospho-CoA <=> ADP + CoA (R00130, EC 2.7.1.24). Catalysed by dephospho-CoA kinase: coaE (CH55_2011).

[Biotin biosynthesis, pimeloyl-ACP/CoA => biotin (module M00123, complete in this genome)]
(1) Pimeloyl-[acyl-carrier protein] => 8-Amino-7-oxononanoate. Pimeloyl-[acyl-carrier protein] + L-Alanine <=> 8-Amino-7-oxononanoate + Acyl-carrier protein + CO2 (R10124, EC 2.3.1.47). Catalysed by 8-amino-7-oxononanoate synthase: bioF (CH55_3912).
(2) New starting compound: Pimeloyl-CoA => 8-Amino-7-oxononanoate. Pimeloyl-CoA + L-Alanine <=> 8-Amino-7-oxononanoate + CoA + CO2 (R03210, EC 2.3.1.47). Catalysed by 8-amino-7-oxononanoate synthase: bioF.
(3) 8-Amino-7-oxononanoate => 7,8-Diaminononanoate. S-Adenosyl-L-methionine + 8-Amino-7-oxononanoate <=> S-Adenosyl-4-methylthio-2-oxobutanoate + 7,8-Diaminononanoate (R03231, EC 2.6.1.62). Catalysed by adenosylmethionine---8-amino-7-oxononanoate aminotransferase: bioA (CH55_3910).
(4) 7,8-Diaminononanoate => Dethiobiotin. ATP + 7,8-Diaminononanoate + CO2 <=> ADP + Orthophosphate + Dethiobiotin (R03182, EC 6.3.3.3). Catalysed by dethiobiotin synthetase: bioD (CH55_360), bioD (CH55_3914).
(5) Dethiobiotin => Biotin. Dethiobiotin + Sulfur donor + 2 S-Adenosyl-L-methionine + 2 e- + 2 H+ <=> Biotin + 2 L-Methionine + 2 5'-Deoxyadenosine (R01078, EC 2.8.1.6). Catalysed by biotin synthase: bioB (CH55_3911).

[Molybdenum cofactor biosynthesis, GTP => molybdenum cofactor (module M00880, complete in this genome)]
(1) GTP => (8S)-3',8-Cyclo-7,8-dihydroguanosine 5'-triphosphate. GTP + S-Adenosyl-L-methionine + Reduced acceptor <=> (8S)-3',8-Cyclo-7,8-dihydroguanosine 5'-triphosphate + 5'-Deoxyadenosine + L-Methionine + Acceptor (R09394, EC 4.1.99.22). Catalysed by GTP 3',8-cyclase: moaA (CH55_3920).
(2) (8S)-3',8-Cyclo-7,8-dihydroguanosine 5'-triphosphate => Precursor Z. (8S)-3',8-Cyclo-7,8-dihydroguanosine 5'-triphosphate + H2O <=> Precursor Z + Diphosphate (R11372, EC 4.6.1.17). Catalysed by cyclic pyranopterin monophosphate synthase: moaC (CH55_3921).
(3) Precursor Z => Molybdopterin. Precursor Z + 2 Thiocarboxy-[sulfur-carrier protein] <=> Molybdopterin + 2 Sulfur-carrier protein (R09395, EC 2.8.1.12). Catalysed by molybdopterin synthase catalytic subunit: moaE (CH55_3923).
(4) Molybdopterin => Adenylated molybdopterin. ATP + Molybdopterin <=> Diphosphate + Adenylated molybdopterin (R09726, EC 2.7.7.75). Catalysed by molybdopterin adenylyltransferase: mog (CH55_2342).
(5) Adenylated molybdopterin => Molybdoenzyme molybdenum cofactor. Adenylated molybdopterin + Molybdate <=> Molybdoenzyme molybdenum cofactor + AMP + H2O (R09735, EC 2.10.1.1). Catalysed by molybdopterin molybdotransferase: CH55_1042.

[Adenine ribonucleotide biosynthesis, IMP => ADP,ATP (module M00049, complete in this genome)]
(1) IMP => N6-(1,2-Dicarboxyethyl)-AMP. GTP + IMP + L-Aspartate <=> GDP + Orthophosphate + N6-(1,2-Dicarboxyethyl)-AMP (R01135, EC 6.3.4.4). Catalysed by adenylosuccinate synthase: purA (CH55_3385).
(2) N6-(1,2-Dicarboxyethyl)-AMP => AMP. N6-(1,2-Dicarboxyethyl)-AMP <=> Fumarate + AMP (R01083, EC 4.3.2.2). Catalysed by adenylosuccinate lyase: purB (CH55_211).
(3) AMP => ADP. ATP + AMP <=> 2 ADP (R00127, EC 2.7.4.3). Catalysed by adenylate kinase: adk (CH55_1697).
(4) ADP => ATP. ATP + NDP <=> ADP + Nucleoside triphosphate (R00331, EC 2.7.4.6). Catalysed by nucleoside-diphosphate kinase: ndk.

[Lipoic acid biosynthesis, plants and bacteria, octanoyl-ACP => dihydrolipoyl-E2/H (module M00881, complete in this genome)]
(1) Octanoyl-[acp] => [Lipoyl-carrier protein E2]-N6-octanoyl-L-lysine. Octanoyl-[acp] + Lipoyl-carrier protein E2 <=> [Lipoyl-carrier protein E2]-N6-octanoyl-L-lysine + Acyl-carrier protein (R12427, EC 2.3.1.181). Catalysed by lipoyl(octanoyl) transferase: lipB (CH55_1577).
(2) [Lipoyl-carrier protein E2]-N6-octanoyl-L-lysine => Enzyme N6-(dihydrolipoyl)lysine. [Lipoyl-carrier protein E2]-N6-octanoyl-L-lysine + [Fe-S] cluster scaffold protein carrying a [4Fe-4S]2+ cluster + 2 S-Adenosyl-L-methionine + 2 Reduced [2Fe-2S] ferredoxin + 8 H+ <=> Enzyme N6-(dihydrolipoyl)lysine + [Fe-S] cluster scaffold protein + 2 Hydrogen sulfide + 4 Fe2+ + 2 L-Methionine + 2 5'-Deoxyadenosine + 2 Oxidized [2Fe-2S] ferredoxin (R12423, EC 2.8.1.8). Catalysed by lipoyl synthase: lipA (CH55_1578).
(3) From the substrate of step 1: Octanoyl-[acp] => [Glycine cleavage system H]-N6-octanoyl-L-lysine. Octanoyl-[acp] + Glycine cleavage system H <=> [Glycine cleavage system H]-N6-octanoyl-L-lysine + Acyl-carrier protein (R12428, EC 2.3.1.181). Catalysed by lipoyl(octanoyl) transferase: lipB.
(4) [Glycine cleavage system H]-N6-octanoyl-L-lysine => Dihydrolipoylprotein. [Glycine cleavage system H]-N6-octanoyl-L-lysine + [Fe-S] cluster scaffold protein carrying a [4Fe-4S]2+ cluster + 2 S-Adenosyl-L-methionine + 2 Reduced [2Fe-2S] ferredoxin + 8 H+ <=> Dihydrolipoylprotein + [Fe-S] cluster scaffold protein + 2 Hydrogen sulfide + 4 Fe2+ + 2 L-Methionine + 2 5'-Deoxyadenosine + 2 Oxidized [2Fe-2S] ferredoxin (R12424, EC 2.8.1.8). Catalysed by lipoyl synthase: lipA.

[Glutathione biosynthesis, glutamate => glutathione (module M00118, complete in this genome)]
(1) L-Glutamate => gamma-L-Glutamyl-L-cysteine. ATP + L-Glutamate + L-Cysteine <=> ADP + Orthophosphate + gamma-L-Glutamyl-L-cysteine (R00894, EC 6.3.2.2). Catalysed by glutamate---cysteine ligase: gshA (CH55_1877).
(2) gamma-L-Glutamyl-L-cysteine => Glutathione. ATP + gamma-L-Glutamyl-L-cysteine + Glycine <=> ADP + Orthophosphate + Glutathione (R00497, EC 6.3.2.3). Catalysed by glutathione synthase: gshB (CH55_3607).

[Pimeloyl-ACP biosynthesis, BioC-BioH pathway, malonyl-ACP => pimeloyl-ACP (module M00572, partly present)]
(1) Malonyl-[acyl-carrier protein] => Malonyl-[acp] methyl ester. S-Adenosyl-L-methionine + Malonyl-[acyl-carrier protein] <=> S-Adenosyl-L-homocysteine + Malonyl-[acp] methyl ester (R09543, EC 2.1.1.197). Catalysed by malonyl-CoA O-methyltransferase: bioC (CH55_3913).
(2) Malonyl-[acp] methyl ester => 3-Ketoglutaryl-[acp] methyl ester. Malonyl-[acp] methyl ester + Malonyl-[acyl-carrier protein] <=> 3-Ketoglutaryl-[acp] methyl ester + CO2 + Acyl-carrier protein (R10115, EC 2.3.1.179, 2.3.1.41). Catalysed by 3-oxoacyl-[acyl-carrier-protein] synthase I: CH55_1084, fabB (CH55_17); 3-oxoacyl-[acyl-carrier-protein] synthase II: CH55_1117, fabF (CH55_176).
(3) 3-Ketoglutaryl-[acp] methyl ester => 3-Hydroxyglutaryl-[acp] methyl ester. 3-Ketoglutaryl-[acp] methyl ester + NADPH + H+ <=> 3-Hydroxyglutaryl-[acp] methyl ester + NADP+ (R10116, EC 1.1.1.100). Catalysed by 3-oxoacyl-[acyl-carrier protein] reductase: CH55_1083, fabG (CH55_174).
(4) 3-Hydroxyglutaryl-[acp] methyl ester => Enoylglutaryl-[acp] methyl ester. 3-Hydroxyglutaryl-[acp] methyl ester <=> Enoylglutaryl-[acp] methyl ester + H2O (R10117, EC 4.2.1.59). Catalysed by 3-hydroxyacyl-[acyl-carrier-protein] dehydratase: CH55_1085, fabZ (CH55_3805).
(5) Enoylglutaryl-[acp] methyl ester => Glutaryl-[acp] methyl ester. Reaction R10118. No gene is listed for this step.
(6) Glutaryl-[acp] methyl ester => 3-Ketopimeloyl-[acp] methyl ester. Glutaryl-[acp] methyl ester + Malonyl-[acyl-carrier protein] <=> 3-Ketopimeloyl-[acp] methyl ester + CO2 + Acyl-carrier protein (R10119, EC 2.3.1.179, 2.3.1.41). Catalysed by 3-oxoacyl-[acyl-carrier-protein] synthase I: CH55_1084, fabB; 3-oxoacyl-[acyl-carrier-protein] synthase II: CH55_1117, fabF.
(7) 3-Ketopimeloyl-[acp] methyl ester => 3-Hydroxypimeloyl-[acp] methyl ester. 3-Ketopimeloyl-[acp] methyl ester + NADPH + H+ <=> 3-Hydroxypimeloyl-[acp] methyl ester + NADP+ (R10120, EC 1.1.1.100). Catalysed by 3-oxoacyl-[acyl-carrier protein] reductase: CH55_1083, fabG.
(8) 3-Hydroxypimeloyl-[acp] methyl ester => Enoylpimeloyl-[acp] methyl ester. 3-Hydroxypimeloyl-[acp] methyl ester <=> Enoylpimeloyl-[acp] methyl ester + H2O (R10121, EC 4.2.1.59). Catalysed by 3-hydroxyacyl-[acyl-carrier-protein] dehydratase: CH55_1085, fabZ.
(9) Enoylpimeloyl-[acp] methyl ester => Pimeloyl-[acyl-carrier protein] methyl ester. Reaction R10122. No gene is listed for this step.
(10) Pimeloyl-[acyl-carrier protein] methyl ester => Pimeloyl-[acyl-carrier protein]. Pimeloyl-[acyl-carrier protein] methyl ester + H2O <=> Pimeloyl-[acyl-carrier protein] + Methanol (R09725, EC 3.1.1.85). Catalysed by pimeloyl-[acyl-carrier protein] methyl ester esterase: bioH (CH55_2872).

[C1-unit interconversion, prokaryotes (module M00140, partly present)]
(1) Tetrahydrofolate => 5,10-Methylenetetrahydrofolate. 5,10-Methylenetetrahydrofolate + Glycine + H2O <=> Tetrahydrofolate + L-Serine (R00945, EC 2.1.2.1). Catalysed by glycine hydroxymethyltransferase: CH55_1423.
(2) 5,10-Methylenetetrahydrofolate <=> 5,10-Methenyltetrahydrofolate. 5,10-Methylenetetrahydrofolate + NADP+ <=> 5,10-Methenyltetrahydrofolate + NADPH (R01220, EC 1.5.1.5). Catalysed by methylenetetrahydrofolate dehydrogenase (NADP+) / methenyltetrahydrofolate cyclohydrolase: folD (CH55_1646).
(3) 5,10-Methenyltetrahydrofolate <=> 10-Formyltetrahydrofolate. 5,10-Methenyltetrahydrofolate + H2O <=> 10-Formyltetrahydrofolate + H+ (R01655, EC 3.5.4.9). Catalysed by methylenetetrahydrofolate dehydrogenase (NADP+) / methenyltetrahydrofolate cyclohydrolase: folD.
(4) 10-Formyltetrahydrofolate => Tetrahydrofolate. Reaction R00943. No gene is listed for this step.

[Further reactions]
Hydrogenobyrinate a,c diamide => Cob(II)yrinate a,c diamide. Hydrogenobyrinate a,c diamide + Cobalt ion + ATP + H2O <=> Cob(II)yrinate a,c diamide + Orthophosphate + ADP + H+ (R05227, EC 6.6.1.2). Catalysed by cobaltochelatase CobS: CH55_4276.
Cob(II)yrinate a,c diamide => Adenosyl cobyrinate a,c diamide. 2 ATP + 2 Cob(II)yrinate a,c diamide + [Reduced NADPH---hemoprotein reductase] <=> 2 Triphosphate + 2 Adenosyl cobyrinate a,c diamide + [Oxidized NADPH---hemoprotein reductase] (R12184, EC 2.5.1.17). Catalysed by cob(I)alamin adenosyltransferase: cobO (CH55_304).
Coproporphyrin III => Fe-coproporphyrin III. Fe-coproporphyrin III + 2 H+ <=> Coproporphyrin III + Fe2+ (R11329, EC 4.99.1.9). Catalysed by protoporphyrin/coproporphyrin ferrochelatase: hemH.
D-Fructose 6-phosphate => D-Mannose 6-phosphate. D-Mannose 6-phosphate <=> D-Fructose 6-phosphate (R00772, EC 5.3.1.8). Catalysed by mannose-6-phosphate isomerase: manA (CH55_353).
D-Glucose 1-phosphate => UDP-glucose. UTP + D-Glucose 1-phosphate <=> Diphosphate + UDP-glucose (R00289, EC 2.7.7.9). Catalysed by UTP--glucose-1-phosphate uridylyltransferase: galU (CH55_998), galU (CH55_999).
UDP-glucose => UDP-glucuronate. UDP-glucose + H2O + 2 NAD+ <=> UDP-glucuronate + 2 NADH + 2 H+ (R00286, EC 1.1.1.22). Catalysed by UDPglucose 6-dehydrogenase: CH55_562.
Thiamin monophosphate => Thiamine. Thiamin monophosphate + H2O <=> Thiamine + Orthophosphate (R02135, EC 3.1.3.1). Catalysed by alkaline phosphatase: CH55_378.
8-Amino-7-(carboxyamino)nonanoate => Dethiobiotin. 8-Amino-7-(carboxyamino)nonanoate + ATP <=> Dethiobiotin + ADP + Orthophosphate (R12934, EC 6.3.3.3). Catalysed by dethiobiotin synthetase: bioD.
Chorismate => 4-Amino-4-deoxychorismate. Chorismate + L-Glutamine <=> 4-Amino-4-deoxychorismate + L-Glutamate (R01716, EC 2.6.1.85). Catalysed by para-aminobenzoate synthetase component II: CH55_2912; para-aminobenzoate synthetase component I: pabB (CH55_904).
4-Amino-4-deoxychorismate => 4-Aminobenzoate. 4-Amino-4-deoxychorismate <=> 4-Aminobenzoate + Pyruvate (R05553, EC 4.1.3.38). Catalysed by 4-amino-4-deoxychorismate lyase: pabC (CH55_179).
Phylloquinone => Phylloquinol. Phylloquinone + NADH + H+ <=> Phylloquinol + NAD+ (R03816, EC 1.6.5.2). Catalysed by NAD(P)H dehydrogenase (quinone): wrbA (CH55_818); NAD(P)H dehydrogenase (quinone): CH55_220.
Heme => Heme O. Heme + H2O + trans,trans-Farnesyl diphosphate <=> Heme O + Diphosphate (R07411, EC 2.5.1.141). Catalysed by heme o synthase: cyoE (CH55_1746).
GTP => 7,8-Dihydroneopterin 3'-triphosphate. GTP + H2O <=> 7,8-Dihydroneopterin 3'-triphosphate + Formate (R00424, EC 3.5.4.16). Catalysed by GTP cyclohydrolase IA: folE.
7,8-Dihydroneopterin 3'-triphosphate => 6-Pyruvoyltetrahydropterin. 7,8-Dihydroneopterin 3'-triphosphate <=> 6-Pyruvoyltetrahydropterin + Triphosphate (R04286, EC 4.2.3.12). Catalysed by 6-pyruvoyltetrahydropterin/6-carboxytetrahydropterin synthase: queD (CH55_1954).
4-Methyl-5-(2-phosphooxyethyl)thiazole + 4-Amino-5-hydroxymethyl-2-methylpyrimidine diphosphate => Thiamin monophosphate. 4-Amino-5-hydroxymethyl-2-methylpyrimidine diphosphate + 4-Methyl-5-(2-phosphooxyethyl)thiazole <=> Diphosphate + Thiamin monophosphate (R03223, EC 2.5.1.3). Catalysed by thiamine-phosphate pyrophosphorylase: thiE.
Menaquinone => Menaquinol. Menaquinone + H+ + NADH <=> Menaquinol + NAD+ (R02964, EC 1.6.5.2). Catalysed by NAD(P)H dehydrogenase (quinone): wrbA; NAD(P)H dehydrogenase (quinone): CH55_220.
NAD+ => NADP+. ATP + NAD+ <=> ADP + NADP+ (R00104, EC 2.7.1.23). Catalysed by NAD+ kinase: CH55_3863.
Dihydrofolate <=> Folate. Dihydrofolate + NAD+ <=> Folate + NADH + H+ (R02235, EC 1.5.1.3). Catalysed by dihydrofolate reductase: folA.
Folate => Tetrahydrofolate. Tetrahydrofolate + 2 NAD+ <=> Folate + 2 NADH + 2 H+ (R00937, EC 1.5.1.3). Catalysed by dihydrofolate reductase: folA.
Tetrahydrofolate <=> THF-L-glutamate. ATP + Tetrahydrofolate + L-Glutamate <=> ADP + Orthophosphate + THF-L-glutamate (R00942, EC 6.3.2.17). Catalysed by dihydrofolate synthase / folylpolyglutamate synthase: folC.
Folate => Tetrahydrofolate. Tetrahydrofolate + 2 NADP+ <=> Folate + 2 NADPH + 2 H+ (R00940, EC 1.5.1.3). Catalysed by dihydrofolate reductase: folA.
Dihydrofolate <=> Folate. Dihydrofolate + NADP+ <=> Folate + NADPH + H+ (R02236, EC 1.5.1.3). Catalysed by dihydrofolate reductase: folA.
4-Amino-5-hydroxymethyl-2-methylpyrimidine => 4-Amino-2-methyl-5-(phosphooxymethyl)pyrimidine. ATP + 4-Amino-5-hydroxymethyl-2-methylpyrimidine <=> ADP + 4-Amino-2-methyl-5-(phosphooxymethyl)pyrimidine (R03471, EC 2.7.1.49). Catalysed by hydroxymethylpyrimidine/phosphomethylpyrimidine kinase: thiD.
Enzyme N6-(dihydrolipoyl)lysine <=> Enzyme N6-(lipoyl)lysine. Enzyme N6-(dihydrolipoyl)lysine + NAD+ <=> Enzyme N6-(lipoyl)lysine + NADH + H+ (R07618, EC 1.8.1.4). Catalysed by dihydrolipoyl dehydrogenase: lpdA (CH55_1998), CH55_3088.
Pyridoxal <=> Pyridoxal phosphate. ATP + Pyridoxal <=> ADP + Pyridoxal phosphate (R00174, EC 2.7.1.35). Catalysed by pyridoxine kinase: CH55_442.
L-Methionine => S-Adenosyl-L-methionine. Orthophosphate + Diphosphate + S-Adenosyl-L-methionine <=> ATP + L-Methionine + H2O (R00177, EC 2.5.1.6). Catalysed by S-adenosylmethionine synthetase: metK (CH55_3611).
Nicotinamide => Nicotinate. Nicotinamide + H2O <=> Nicotinate + Ammonia (R01268, EC 3.5.1.19). Catalysed by nicotinamidase/pyrazinamidase: CH55_578.
Nicotinate => Nicotinate D-ribonucleotide. Nicotinate D-ribonucleotide + Diphosphate + ADP + Orthophosphate <=> Nicotinate + 5-Phospho-alpha-D-ribose 1-diphosphate + ATP + H2O + H+ (R01724, EC 6.3.4.21). Catalysed by nicotinate phosphoribosyltransferase: pncB (CH55_1128).
Cob(I)alamin => Cobamide coenzyme. ATP + Cob(I)alamin <=> Triphosphate + Cobamide coenzyme (R01492, EC 2.5.1.17). Catalysed by cob(I)alamin adenosyltransferase: cobO.
Pyridoxine <=> Pyridoxine phosphate. ATP + Pyridoxine <=> ADP + Pyridoxine phosphate (R01909, EC 2.7.1.35). Catalysed by pyridoxine kinase: CH55_442.
L-Cysteine => [Enzyme]-S-sulfanylcysteine. [Enzyme]-cysteine + L-Cysteine <=> [Enzyme]-S-sulfanylcysteine + L-Alanine (R07460, EC 2.8.1.7). Catalysed by cysteine desulfurase: iscS (CH55_1413), CH55_597.
Octanoic acid => [Lipoyl-carrier protein E2]-N6-octanoyl-L-lysine. ATP + Octanoic acid + Lipoyl-carrier protein E2 <=> [Lipoyl-carrier protein E2]-N6-octanoyl-L-lysine + AMP + Diphosphate (R12429, EC 6.3.1.20). Catalysed by lipoate---protein ligase: lplA (CH55_490).
7,8-Dihydrobiopterin => Tetrahydrobiopterin. Tetrahydrobiopterin + NADP+ <=> 7,8-Dihydrobiopterin + NADPH + H+ (R11765, EC 1.5.1.3). Catalysed by dihydrofolate reductase: folA.
THF-polyglutamate <=> THF-polyglutamate. ATP + THF-polyglutamate(n) + L-Glutamate <=> ADP + Orthophosphate + THF-polyglutamate(n+1) (R04241, EC 6.3.2.17). Catalysed by dihydrofolate synthase / folylpolyglutamate synthase: folC.

[Other genes on the map]
CH55_2061: hypothetical protein [K24843]

[Modules complete in this genome]
Riboflavin biosynthesis, plants and bacteria, GTP => riboflavin/FMN/FAD (M00125)
Tetrahydrofolate biosynthesis, GTP => THF (M00126)
Thiamine biosynthesis, prokaryotes, AIR (+ DXP/tyrosine) => TMP/TPP (M00127)
Adenine ribonucleotide biosynthesis, IMP => ADP,ATP (M00049)
De novo pyrimidine biosynthesis, glutamine (+ PRPP) => UMP (M00051)
Pyrimidine ribonucleotide biosynthesis, UMP => UDP/UTP,CDP/CTP (M00052)
NAD biosynthesis, aspartate => quinolinate => NAD (M00115)
Menaquinone biosynthesis, chorismate (+ polyprenyl-PP) => menaquinol (M00116)
Ubiquinone biosynthesis, prokaryotes, chorismate (+ polyprenyl-PP) => ubiquinol (M00117)
Glutathione biosynthesis, glutamate => glutathione (M00118)
Pantothenate biosynthesis, valine/L-aspartate => pantothenate (M00119)
Coenzyme A biosynthesis, pantothenate => CoA (M00120)
Heme biosynthesis, plants and bacteria, glutamate => heme (M00121)
Biotin biosynthesis, pimeloyl-ACP/CoA => biotin (M00123)
Pyridoxal phosphate biosynthesis, erythrose-4P => pyridoxal-P (M00124)
Siroheme biosynthesis, glutamyl-tRNA => siroheme (M00846)
Lipoic acid biosynthesis, plants and bacteria, octanoyl-ACP => dihydrolipoyl-E2/H (M00881)
Molybdenum cofactor biosynthesis, GTP => molybdenum cofactor (M00880)
Ubiquinone biosynthesis, O2-independent, prokaryotes, chorismate (+ polyprenyl-PP) => ubiquinol (M00989)
